387661.0 (lanl/friendlyNets): Exchange and demand reactions
Organism: Parabacteroides johnsonii
87 reactions.

Boundary reactions, extracellular space, both ways: H+; Adenosine; Fumarate; Urea; Succinate; Pb; L-alanylglycine; Deoxyuridine; ala-L-Thr-L; PPi; ala-L-glu-L; L-Proline; Na+; Cd2+; Cbl; Inosine; Cytidine; Ca2+; Cu2+; Thymidine; chromate; Cys-Gly; K+; Glycerol; Gly-Met; Phosphate; Deoxyadenosine; Zn2+; Uridine; ala-L-asp-L; D-Glucose; Deoxycytidine; Gly-Phe; Spermidine; Xylose; Butyro-betaine; Gly-Cys; Deoxyguanosine; Putrescine; Glucuronate; XAN; Gly-Gln; Deoxyinosine; Vitamin B12r; D-Galacturonate; Galactose; Fe2+; BET; Gly-Tyr; Phosphonate; Mn2+; Co2+; ARSENOBETAINE; Cl-; Hg2+; Ala-Leu; D-Malate; gly-asp-L; crotonobetaine; gly-pro-L; Mg; L-Fucose; Sulfate; Gly-Leu; Vitamin B12; gly-glu-L; Ala-Gln; Uracil; met-L-ala-L; gly-asn-L; Ala-His; L-Rhamnose; L-Lysine; Calomide; Oxalate; Formate; H2O; fe3; O2; CO2.

Boundary reactions, cytosol, leaves the system: S-Adenosyl-4-methylthio-2-oxobutanoate; Biomass; glycogen(n-1).

Boundary reactions, extracellular space, enters the system: Thiamin; Heme; BIOT; 1,2-Diacyl-sn-glycerol dioctadecanoyl.